One subsystem of MEint2297 (joshamilton/Hamilton_acI_2017), a genome-scale metabolic model of an organism or community that the file does not name: 13 reactions and 15 genes.
The model file names no subsystems; reactions are grouped by the subsystem or pathway that their identifiers have in BiGG, VMH, KEGG or MetaCyc, so a group may be only a fragment of its pathway.

1. L-Proline:NAD+ 5-oxidoreductase, EC 1.5.1.2
   L-Proline ⇌ 1-Pyrroline-5-carboxylate  (cytosol)
   Genes: MEint2297_CDS_1758 or MEint2297_CDS_2716

2. L-Proline:NADP+ 5-oxidoreductase, EC 1.5.1.2
   L-Proline ⇌ 1-Pyrroline-5-carboxylate  (cytosol)
   Genes: MEint2297_CDS_1758 or MEint2297_CDS_2716

3. N2-Acetyl-L-ornithine:2-oxoglutarate aminotransferase, EC 2.6.1.11
   N-Acetylornithine ⇌ 2-Acetamido-5-oxopentanoate  (cytosol)
   Genes: MEint2297_CDS_2022

4. ATP:L-glutamate 5-phosphotransferase, EC 2.7.2.11
   L-Glutamate ⇌ L-Glutamyl 5-phosphate  (cytosol)
   Genes: MEint2297_CDS_2376

5. L-Glutamate-5-semialdehyde:NADP+ 5-oxidoreductase (phosphorylationg), EC 1.2.1.41
   L-Glutamyl 5-phosphate → L-Glutamate5-semialdehyde  (cytosol)
   Genes: MEint2297_CDS_1545

6. 4-Aminobutyraldehyde:NAD+ oxidoreductase, EC 1.2.1.3
   4-Aminobutanal → GABA  (cytosol)
   Genes: MEint2297_CDS_2212 or MEint2297_CDS_1571 or MEint2297_CDS_2213

7. Acetyl-CoA:L-glutamate N-acetyltransferase, EC 2.3.1.1
   L-Glutamate → N-Acetyl-L-glutamate  (cytosol)
   Genes: MEint2297_CDS_2020

8. N2-Acetyl-L-ornithine:L-glutamate N-acetyltransferase, EC 2.3.1.35
   L-Glutamate + N-Acetylornithine ⇌ Ornithine + N-Acetyl-L-glutamate  (cytosol)
   Genes: MEint2297_CDS_2020

9. Carbamoyl-phosphate:L-ornithine carbamoyltransferase, EC 2.1.3.3
   Ornithine + Carbamoylphosphate → Citrulline  (cytosol)
   Genes: MEint2297_CDS_1683

10. ATP:N-acetyl-L-glutamate 5-phosphotransferase, EC 2.7.2.8
   N-Acetyl-L-glutamate ⇌ n-acetylglutamyl-phosphate  (cytosol)
   Genes: MEint2297_CDS_2021

11. N-Acetyl-L-glutamate-5-semialdehyde:NADP+ 5-oxidoreductase, EC 1.2.1.38
   n-acetylglutamyl-phosphate → 2-Acetamido-5-oxopentanoate  (cytosol)
   Genes: MEint2297_CDS_2019

12. 4-aminobutanal:NAD+ 1-oxidoreductase, EC 1.2.1.-, 1.2.1.19, 1.2.1.3
   4-Aminobutanal → GABA  (cytosol)
   Genes: (MEint2297_CDS_1524 or MEint2297_CDS_2326) or (MEint2297_CDS_2212 or MEint2297_CDS_1571 or MEint2297_CDS_2213)

13. Agmatine amidinohydrolase, EC 3.5.3.11
   Agmatine → Urea + Putrescine  (cytosol)
   Genes: MEint2297_CDS_1518

Subsystem: Arginine and proline metabolism